model_modified (SysBioChalmers/EnzymeConstrained_humanModels): Transport reactions (part 2 of 9)
Organism: Homo sapiens
1771 reactions and 315 genes.

reaction | equation | compartment | EC | gene rule | PMID
HMR_5798 | alanine [cytosol] + homoserine [extracellular] + Na+ [extracellular] => alanine [extracellular] + homoserine [cytosol] + Na+ [cytosol] | several | - | SLC7A6 | 14770309, 14770310
HMR_5616 | alanine [extracellular] + isoleucine [cytosol] + Na+ [extracellular] => alanine [cytosol] + isoleucine [extracellular] + Na+ [cytosol] | several | - | SLC7A6 or SLC7A5 | 14770309, 14770310
HMR_5813 | alanine [cytosol] + isoleucine [extracellular] + Na+ [extracellular] => alanine [extracellular] + isoleucine [cytosol] + Na+ [cytosol] | several | - | SLC7A6 | 14770309, 14770310
HMR_5832 | alanine [extracellular] + lysine [cytosol] + Na+ [extracellular] => alanine [cytosol] + lysine [extracellular] + Na+ [cytosol] | several | - | SLC7A6 | 14770309, 14770310
ALAt2rL: L-Alanine Reversible Transport via Proton Symport, Lysosomal | alanine [lysosome] + H+ [lysosome] <=> alanine [cytosol] + H+ [cytosol] | several | - | SLC36A1 | 11390972, 11959859
ALAALACNc: Hydrolysis of Alanylalanine | H2O + D-Alanyl-D-Alanine <=> 2 alanine | cytosol | - | CNDP2 | 6993048, 4919261, 20178671, 12473676
HMR_5071 | lysine [extracellular] => lysine [cytosol] | several | - | SLC7A1 | 17466261, 7718542, 10049700, 10072483, 10391915, 10574970, 11004451, 11311135, 11389679, 11557028, 11564694, 11742812, 11827462, 12117417, 12824232, 14574404, 14770310, 7690540, 9751058, 9759917, 12883891, 16288981, 1904693, 4424190, 6432599, 9868191, 15465786, 16082501
HMR_5578 | arginine [cytosol] + lysine [extracellular] <=> arginine [extracellular] + lysine [cytosol] | several | - | SLC7A6 or SLC7A5 or SLC3A2 | 14770309, 14770310
HMR_5068 | arginine [extracellular] => arginine [cytosol] | several | - | SLC7A1 | 17466261, 7718542, 10049700, 10072483, 10391915, 10574970, 11004451, 11311135, 11389679, 11557028, 11564694, 11742812, 11827462, 12117417, 12824232, 14574404, 14770310, 7690540, 9751058, 9759917, 12883891, 16288981, 1904693, 4424190, 6432599, 9868191, 15465786, 16082501
HMR_5582 | arginine [cytosol] + ornithine [extracellular] <=> arginine [extracellular] + ornithine [cytosol] | several | - | SLC7A6 or SLC7A5 | 14770309, 14770310
HMR_5583 | arginine [cytosol] + histidine [extracellular] <=> arginine [extracellular] + histidine [cytosol] | several | - | SLC7A6 or SLC7A5 | 14770309, 14770310
HMR_5584 | arginine [cytosol] + citrulline [extracellular] <=> arginine [extracellular] + citrulline [cytosol] | several | - | SLC7A6 or SLC7A5 | 14770309, 14770310
HMR_9592 | arginine [extracellular] + chloride [extracellular] + 2 Na+ [extracellular] => arginine [cytosol] + chloride [cytosol] + 2 Na+ [cytosol] | several | - | SLC6A9 or SLC6A14 | -
HMR_5828 | arginine [cytosol] + glycine [extracellular] + Na+ [extracellular] => arginine [extracellular] + glycine [cytosol] + Na+ [cytosol] | several | - | SLC7A6 | 14770309, 14770310
ARGN1ASPMDte: Transport by Y+Lat-2 into Extracellular Space | arginine [extracellular] + N1-acetylspermidine [cytosol] => arginine [cytosol] + N1-acetylspermidine [extracellular] | several | - | SLC7A6 and SLC3A2 | 18660501
HMR_5833 | alanine [extracellular] + arginine [cytosol] + Na+ [extracellular] => alanine [cytosol] + arginine [extracellular] + Na+ [cytosol] | several | - | SLC7A6 | 14770309, 14770310
HMR_5838 | arginine [cytosol] + glutamine [extracellular] + Na+ [extracellular] => arginine [extracellular] + glutamine [cytosol] + Na+ [cytosol] | several | - | SLC7A6 | 14770309, 14770310
HMR_5078 | glutamine [cytosol] <=> glutamine [extracellular] | several | - | SLC7A5 or SLC36A1 or SLC7A1 or SLC43A2 | 12930836, 16288981, 911815, 10049700, 10574970, 11389679, 11557028, 11564694, 12824232, 14574404
HMR_5308 | glutamine [extracellular] + Na+ [extracellular] => glutamine [cytosol] + Na+ [cytosol] | several | - | SLC1A5 or SLC38A1 or SLC38A2 or SLC6A14 | 12845534, 10823827, 11452978, 15632147
HMR_5459 | glutamine [cytosol] + glycine [extracellular] <=> glutamine [extracellular] + glycine [cytosol] | several | - | SLC7A5 | 14770309, 14770310
HMR_5310 | glutamine [extracellular] + H+ [cytosol] + 2 Na+ [extracellular] => glutamine [cytosol] + H+ [extracellular] + 2 Na+ [cytosol] | several | - | SLC38A5 | -
HMR_5487 | glutamine [cytosol] + serine [extracellular] <=> glutamine [extracellular] + serine [cytosol] | several | - | SLC7A5 or SLC3A2 | 14770309, 14770310
HMR_5488 | glutamine [cytosol] + methionine [extracellular] <=> glutamine [extracellular] + methionine [cytosol] | several | - | SLC7A5 | 14770309, 14770310
HMR_5489 | glutamine [cytosol] + tryptophan [extracellular] <=> glutamine [extracellular] + tryptophan [cytosol] | several | - | SLC7A5 | 14770309, 14770310
HMR_5490 | glutamine [cytosol] + phenylalanine [extracellular] <=> glutamine [extracellular] + phenylalanine [cytosol] | several | - | SLC7A5 | 14770309, 14770310
HMR_5491 | glutamine [cytosol] + tyrosine [extracellular] <=> glutamine [extracellular] + tyrosine [cytosol] | several | - | SLC7A5 | 14770309, 14770310
HMR_5492 | cysteine [cytosol] + glutamine [extracellular] <=> cysteine [extracellular] + glutamine [cytosol] | several | - | SLC7A5 and SLC3A2 | 14770309, 14770310
HMR_5084 | cysteine [extracellular] => cysteine [cytosol] | several | - | SLC7A5 or SLC36A1 or SLC7A1 or SLC43A2 | 12930836, 16288981, 911815, 10049700, 10574970, 11389679, 11557028, 11564694, 12824232, 14574404
HMR_5465 | cysteine [cytosol] + glycine [extracellular] <=> cysteine [extracellular] + glycine [cytosol] | several | - | SLC7A5 | 14770309, 14770310
HMR_5504 | cysteine [cytosol] + serine [extracellular] <=> cysteine [extracellular] + serine [cytosol] | several | - | SLC7A5 | 14770309, 14770310
HMR_5515 | cysteine [cytosol] + methionine [extracellular] <=> cysteine [extracellular] + methionine [cytosol] | several | - | SLC7A5 | 14770309, 14770310
HMR_5525 | cysteine [cytosol] + tryptophan [extracellular] <=> cysteine [extracellular] + tryptophan [cytosol] | several | - | SLC7A5 | 14770309, 14770310
HMR_5534 | cysteine [cytosol] + phenylalanine [extracellular] <=> cysteine [extracellular] + phenylalanine [cytosol] | several | - | SLC7A5 or ABCA1 | 14770309, 14770310
HMR_5542 | cysteine [cytosol] + tyrosine [extracellular] <=> cysteine [extracellular] + tyrosine [cytosol] | several | - | SLC7A5 | 14770309, 14770310
HMR_5551 | cysteine [cytosol] + proline [extracellular] <=> cysteine [extracellular] + proline [cytosol] | several | - | SLC7A5 | 14770309, 14770310
HMR_5552 | asparagine [cytosol] + cysteine [extracellular] <=> asparagine [extracellular] + cysteine [cytosol] | several | - | SLC7A5 | 14770309, 14770310
HMR_5088 | asparagine [extracellular] => asparagine [cytosol] | several | - | SLC7A5 or SLC36A1 or SLC7A1 or SLC43A2 | 12930836, 16288981, 911815, 10049700, 10574970, 11389679, 11557028, 11564694, 12824232, 14574404
HMR_5468 | asparagine [cytosol] + glycine [extracellular] <=> asparagine [extracellular] + glycine [cytosol] | several | - | SLC7A5 | 14770309, 14770310
HMR_5311 | asparagine [extracellular] + Na+ [extracellular] => asparagine [cytosol] + Na+ [cytosol] | several | - | SLC38A1 or SLC38A2 or SLC6A14 | 12845534, 10823827, 11452978, 15632147
HMR_5495 | asparagine [cytosol] + glutamine [extracellular] <=> asparagine [extracellular] + glutamine [cytosol] | several | - | SLC7A5 | 14770309, 14770310
HMR_5313 | asparagine [extracellular] + H+ [cytosol] + 2 Na+ [extracellular] => asparagine [cytosol] + H+ [extracellular] + 2 Na+ [cytosol] | several | - | SLC38A5 | -
HMR_5507 | asparagine [cytosol] + serine [extracellular] <=> asparagine [extracellular] + serine [cytosol] | several | - | SLC7A5 | 14770309, 14770310
HMR_5518 | asparagine [cytosol] + methionine [extracellular] <=> asparagine [extracellular] + methionine [cytosol] | several | - | SLC7A5 | 14770309, 14770310
HMR_5528 | asparagine [cytosol] + tryptophan [extracellular] <=> asparagine [extracellular] + tryptophan [cytosol] | several | - | SLC7A5 or ABCA1 | 14770309, 14770310
HMR_5537 | asparagine [cytosol] + phenylalanine [extracellular] <=> asparagine [extracellular] + phenylalanine [cytosol] | several | - | SLC7A5 or ABCA1 | 14770309, 14770310
HMR_5545 | asparagine [cytosol] + tyrosine [extracellular] <=> asparagine [extracellular] + tyrosine [cytosol] | several | - | SLC7A5 | 14770309, 14770310
HMR_5558 | asparagine [cytosol] + leucine [extracellular] <=> asparagine [extracellular] + leucine [cytosol] | several | - | SLC7A5 | 14770309, 14770310
HMR_5563 | asparagine [cytosol] + proline [extracellular] <=> asparagine [extracellular] + proline [cytosol] | several | - | SLC7A5 | 14770309, 14770310
HMR_5568 | asparagine [cytosol] + valine [extracellular] <=> asparagine [extracellular] + valine [cytosol] | several | - | SLC7A5 | 14770309, 14770310
HMR_5569 | asparagine [cytosol] + threonine [extracellular] <=> asparagine [extracellular] + threonine [cytosol] | several | - | SLC7A5 | 14770309, 14770310
HMR_5570 | asparagine [cytosol] + homoserine [extracellular] <=> asparagine [extracellular] + homoserine [cytosol] | several | - | SLC7A5 | 14770309, 14770310
HMR_5571 | asparagine [cytosol] + isoleucine [extracellular] <=> asparagine [extracellular] + isoleucine [cytosol] | several | - | SLC7A5 | 14770309, 14770310
HMR_5752 | asparagine [extracellular] + glycine [cytosol] + Na+ [extracellular] => asparagine [cytosol] + glycine [extracellular] + Na+ [cytosol] | several | - | SLC7A6 | 14770309, 14770310
HMR_5597 | asparagine [cytosol] + glycine [extracellular] + Na+ [extracellular] => asparagine [extracellular] + glycine [cytosol] + Na+ [cytosol] | several | - | SLC7A6 or SLC7A5 | 14770309, 14770310
HMR_5754 | asparagine [extracellular] + glutamine [cytosol] + Na+ [extracellular] => asparagine [cytosol] + glutamine [extracellular] + Na+ [cytosol] | several | - | SLC7A6 or SLC1A5 | 14770309, 14770310
HMR_5627 | asparagine [cytosol] + glutamine [extracellular] + Na+ [extracellular] => asparagine [extracellular] + glutamine [cytosol] + Na+ [cytosol] | several | - | SLC7A6 or SLC1A5 | 14770309, 14770310
HMR_5755 | asparagine [extracellular] + Na+ [extracellular] + serine [cytosol] => asparagine [cytosol] + Na+ [cytosol] + serine [extracellular] | several | - | SLC7A6 or SLC1A5 | 14770309, 14770310
HMR_5642 | asparagine [cytosol] + Na+ [extracellular] + serine [extracellular] => asparagine [extracellular] + Na+ [cytosol] + serine [cytosol] | several | - | SLC7A6 or SLC1A5 | 14770309, 14770310
HMR_5756 | asparagine [extracellular] + methionine [cytosol] + Na+ [extracellular] => asparagine [cytosol] + methionine [extracellular] + Na+ [cytosol] | several | - | SLC7A6 | 14770309, 14770310
HMR_5657 | asparagine [cytosol] + methionine [extracellular] + Na+ [extracellular] => asparagine [extracellular] + methionine [cytosol] + Na+ [cytosol] | several | - | SLC7A6 or SLC7A5 | 14770309, 14770310
HMR_5757 | asparagine [extracellular] + Na+ [extracellular] + tryptophan [cytosol] => asparagine [cytosol] + Na+ [cytosol] + tryptophan [extracellular] | several | - | SLC7A6 | 14770309, 14770310
HMR_5672 | asparagine [cytosol] + Na+ [extracellular] + tryptophan [extracellular] => asparagine [extracellular] + Na+ [cytosol] + tryptophan [cytosol] | several | - | SLC7A6 or SLC7A5 | 14770309, 14770310
HMR_5758 | asparagine [extracellular] + Na+ [extracellular] + phenylalanine [cytosol] => asparagine [cytosol] + Na+ [cytosol] + phenylalanine [extracellular] | several | - | SLC7A6 | 14770309, 14770310
HMR_5687 | asparagine [cytosol] + Na+ [extracellular] + phenylalanine [extracellular] => asparagine [extracellular] + Na+ [cytosol] + phenylalanine [cytosol] | several | - | SLC7A6 | 14770309, 14770310
HMR_5759 | asparagine [extracellular] + Na+ [extracellular] + tyrosine [cytosol] => asparagine [cytosol] + Na+ [cytosol] + tyrosine [extracellular] | several | - | SLC7A6 | 14770309, 14770310
HMR_5702 | asparagine [cytosol] + Na+ [extracellular] + tyrosine [extracellular] => asparagine [extracellular] + Na+ [cytosol] + tyrosine [cytosol] | several | - | SLC7A6 | 14770309, 14770310
HMR_5760 | asparagine [extracellular] + cysteine [cytosol] + Na+ [extracellular] => asparagine [cytosol] + cysteine [extracellular] + Na+ [cytosol] | several | - | SLC7A6 or SLC1A5 | 14770309, 14770310
HMR_5717 | asparagine [cytosol] + cysteine [extracellular] + Na+ [extracellular] => asparagine [extracellular] + cysteine [cytosol] + Na+ [cytosol] | several | - | SLC7A6 or SLC1A5 or SLC1A4 | 14770309, 14770310
HMR_5761 | asparagine [extracellular] + leucine [cytosol] + Na+ [extracellular] => asparagine [cytosol] + leucine [extracellular] + Na+ [cytosol] | several | - | SLC7A6 | 14770309, 14770310
HMR_5732 | asparagine [cytosol] + leucine [extracellular] + Na+ [extracellular] => asparagine [extracellular] + leucine [cytosol] + Na+ [cytosol] | several | - | SLC7A6 | 14770309, 14770310
HMR_5762 | asparagine [extracellular] + Na+ [extracellular] + proline [cytosol] => asparagine [cytosol] + Na+ [cytosol] + proline [extracellular] | several | - | SLC7A6 | 14770309, 14770310
HMR_5747 | asparagine [cytosol] + Na+ [extracellular] + proline [extracellular] => asparagine [extracellular] + Na+ [cytosol] + proline [cytosol] | several | - | SLC7A6 | 14770309, 14770310
HMR_5763 | asparagine [extracellular] + Na+ [extracellular] + valine [cytosol] => asparagine [cytosol] + Na+ [cytosol] + valine [extracellular] | several | - | SLC7A6 | 14770309, 14770310
HMR_5778 | asparagine [cytosol] + Na+ [extracellular] + valine [extracellular] => asparagine [extracellular] + Na+ [cytosol] + valine [cytosol] | several | - | SLC7A6 | 14770309, 14770310
HMR_5764 | asparagine [extracellular] + Na+ [extracellular] + threonine [cytosol] => asparagine [cytosol] + Na+ [cytosol] + threonine [extracellular] | several | - | SLC7A6 or SLC1A5 | 14770309, 14770310
HMR_5793 | asparagine [cytosol] + Na+ [extracellular] + threonine [extracellular] => asparagine [extracellular] + Na+ [cytosol] + threonine [cytosol] | several | - | SLC7A6 or SLC1A5 | 14770309, 14770310
HMR_5765 | asparagine [extracellular] + homoserine [cytosol] + Na+ [extracellular] => asparagine [cytosol] + homoserine [extracellular] + Na+ [cytosol] | several | - | SLC7A6 | 14770309, 14770310
HMR_5808 | asparagine [cytosol] + homoserine [extracellular] + Na+ [extracellular] => asparagine [extracellular] + homoserine [cytosol] + Na+ [cytosol] | several | - | SLC7A6 | 14770309, 14770310
HMR_5766 | asparagine [extracellular] + isoleucine [cytosol] + Na+ [extracellular] => asparagine [cytosol] + isoleucine [extracellular] + Na+ [cytosol] | several | - | SLC7A6 | 14770309, 14770310
HMR_5823 | asparagine [cytosol] + isoleucine [extracellular] + Na+ [extracellular] => asparagine [extracellular] + isoleucine [cytosol] + Na+ [cytosol] | several | - | SLC7A6 | 14770309, 14770310
HMR_5882 | asparagine [extracellular] + lysine [cytosol] + Na+ [extracellular] => asparagine [cytosol] + lysine [extracellular] + Na+ [cytosol] | several | - | SLC7A6 | 14770309, 14770310
HMR_5579 | lysine [cytosol] + ornithine [extracellular] <=> lysine [extracellular] + ornithine [cytosol] | several | - | SLC7A6 or SLC7A5 | 14770309, 14770310
HMR_5580 | histidine [cytosol] + lysine [extracellular] <=> histidine [extracellular] + lysine [cytosol] | several | - | SLC7A6 or SLC7A5 | 14770309, 14770310
HMR_5070 | histidine [cytosol] <=> histidine [extracellular] | several | - | SLC7A5 or SLC36A1 or SLC7A1 or SLC43A2 | 14770310, 11004451, 15465786, 16082501, 17466261, 7718542, 10049700, 10072483, 10391915, 10574970, 11311135, 11389679, 11557028, 11564694, 11742812, 11827462, 12117417, 12824232, 14574404, 7690540, 9751058, 9759917, 12883891, 16288981, 1904693, 4424190, 6432599, 9868191
HMR_5333 | histidine [extracellular] + Na+ [extracellular] => histidine [cytosol] + Na+ [cytosol] | several | - | SLC38A2 or SLC6A14 | 10823827, 12845534
HMR_5585 | histidine [cytosol] + ornithine [extracellular] <=> histidine [extracellular] + ornithine [cytosol] | several | - | SLC7A6 or SLC7A5 | 14770309, 14770310
HMR_5586 | citrulline [cytosol] + histidine [extracellular] <=> citrulline [extracellular] + histidine [cytosol] | several | - | SLC7A6 or SLC7A5 | 14770309, 14770310
HMR_5581 | citrulline [cytosol] + lysine [extracellular] <=> citrulline [extracellular] + lysine [cytosol] | several | - | SLC7A6 or SLC7A5 | 14770309, 14770310
HMR_5827 | glycine [extracellular] + lysine [cytosol] + Na+ [extracellular] => glycine [cytosol] + lysine [extracellular] + Na+ [cytosol] | several | - | SLC7A6 | 14770309, 14770310
HMR_5460 | glycine [cytosol] + serine [extracellular] <=> glycine [extracellular] + serine [cytosol] | several | - | SLC7A5 or SLC3A2 | 14770309, 14770310
HMR_5076 | glycine [extracellular] => glycine [cytosol] | several | - | SLC7A5 or SLC36A1 or SLC7A1 or SLC43A2 | 12930836, 16288981, 911815, 10049700, 10574970, 11389679, 11557028, 11564694, 12824232, 14574404
HMR_5461 | glycine [cytosol] + methionine [extracellular] <=> glycine [extracellular] + methionine [cytosol] | several | - | SLC7A5 | 14770309, 14770310
HMR_5320 | glycine [extracellular] + Na+ [extracellular] => glycine [cytosol] + Na+ [cytosol] | several | - | SLC38A1 or SLC38A2 or SLC6A14 | 12845534, 10823827, 11452978, 15632147
HMR_5462 | glycine [cytosol] + tryptophan [extracellular] <=> glycine [extracellular] + tryptophan [cytosol] | several | - | SLC7A5 | 14770309, 14770310
HMR_5463 | glycine [cytosol] + phenylalanine [extracellular] <=> glycine [extracellular] + phenylalanine [cytosol] | several | - | SLC7A5 | 14770309, 14770310
HMR_5464 | glycine [cytosol] + tyrosine [extracellular] <=> glycine [extracellular] + tyrosine [cytosol] | several | - | SLC7A5 | 14770309, 14770310
HMR_5466 | glycine [cytosol] + leucine [extracellular] <=> glycine [extracellular] + leucine [cytosol] | several | - | SLC7A5 | 14770309, 14770310
HMR_5467 | glycine [cytosol] + proline [extracellular] <=> glycine [extracellular] + proline [cytosol] | several | - | SLC7A5 | 14770309, 14770310
HMR_5469 | glycine [cytosol] + valine [extracellular] <=> glycine [extracellular] + valine [cytosol] | several | - | SLC7A5 | 14770309, 14770310
HMR_5470 | glycine [cytosol] + threonine [extracellular] <=> glycine [extracellular] + threonine [cytosol] | several | - | SLC7A5 or SLC3A2 | 14770309, 14770310
HMR_5471 | glycine [cytosol] + homoserine [extracellular] <=> glycine [extracellular] + homoserine [cytosol] | several | - | SLC7A5 | 14770309, 14770310
HMR_5472 | glycine [cytosol] + isoleucine [extracellular] <=> glycine [extracellular] + isoleucine [cytosol] | several | - | SLC7A5 | 14770309, 14770310
HMR_5588 | glutamine [cytosol] + glycine [extracellular] + Na+ [extracellular] => glutamine [extracellular] + glycine [cytosol] + Na+ [cytosol] | several | - | SLC7A6 or SLC7A5 | 14770309, 14770310
HMR_5493 | glutamine [cytosol] + leucine [extracellular] <=> glutamine [extracellular] + leucine [cytosol] | several | - | SLC7A5 | 14770309, 14770310
HMR_5494 | glutamine [cytosol] + proline [extracellular] <=> glutamine [extracellular] + proline [cytosol] | several | - | SLC7A5 | 14770309, 14770310
HMR_5496 | glutamine [cytosol] + valine [extracellular] <=> glutamine [extracellular] + valine [cytosol] | several | - | SLC7A5 | 14770309, 14770310
HMR_5497 | glutamine [cytosol] + threonine [extracellular] <=> glutamine [extracellular] + threonine [cytosol] | several | - | SLC7A5 or SLC3A2 | 14770309, 14770310
HMR_5498 | glutamine [cytosol] + homoserine [extracellular] <=> glutamine [extracellular] + homoserine [cytosol] | several | - | SLC7A5 | 14770309, 14770310
HMR_5499 | glutamine [cytosol] + isoleucine [extracellular] <=> glutamine [extracellular] + isoleucine [cytosol] | several | - | SLC7A5 | 14770309, 14770310
HMR_5617 | glutamine [extracellular] + glycine [cytosol] + Na+ [extracellular] => glutamine [cytosol] + glycine [extracellular] + Na+ [cytosol] | several | - | SLC7A6 or SLC7A5 | 14770309, 14770310
HMR_5634 | glutamine [cytosol] + Na+ [extracellular] + serine [extracellular] => glutamine [extracellular] + Na+ [cytosol] + serine [cytosol] | several | - | SLC7A6 or SLC1A5 | 14770309, 14770310
HMR_5619 | glutamine [extracellular] + Na+ [extracellular] + serine [cytosol] => glutamine [cytosol] + Na+ [cytosol] + serine [extracellular] | several | - | SLC7A6 or SLC1A5 | 14770309, 14770310
HMR_5649 | glutamine [cytosol] + methionine [extracellular] + Na+ [extracellular] => glutamine [extracellular] + methionine [cytosol] + Na+ [cytosol] | several | - | SLC7A6 or SLC7A5 | 14770309, 14770310
HMR_5620 | glutamine [extracellular] + methionine [cytosol] + Na+ [extracellular] => glutamine [cytosol] + methionine [extracellular] + Na+ [cytosol] | several | - | SLC7A6 or SLC7A5 | 14770309, 14770310
HMR_5664 | glutamine [cytosol] + Na+ [extracellular] + tryptophan [extracellular] => glutamine [extracellular] + Na+ [cytosol] + tryptophan [cytosol] | several | - | SLC7A6 or SLC7A5 | 14770309, 14770310
HMR_5621 | glutamine [extracellular] + Na+ [extracellular] + tryptophan [cytosol] => glutamine [cytosol] + Na+ [cytosol] + tryptophan [extracellular] | several | - | SLC7A6 or SLC7A5 | 14770309, 14770310
HMR_5679 | glutamine [cytosol] + Na+ [extracellular] + phenylalanine [extracellular] => glutamine [extracellular] + Na+ [cytosol] + phenylalanine [cytosol] | several | - | SLC7A6 | 14770309, 14770310
HMR_5622 | glutamine [extracellular] + Na+ [extracellular] + phenylalanine [cytosol] => glutamine [cytosol] + Na+ [cytosol] + phenylalanine [extracellular] | several | - | SLC7A6 or SLC7A5 | 14770309, 14770310
HMR_5694 | glutamine [cytosol] + Na+ [extracellular] + tyrosine [extracellular] => glutamine [extracellular] + Na+ [cytosol] + tyrosine [cytosol] | several | - | SLC7A6 | 14770309, 14770310
HMR_5623 | glutamine [extracellular] + Na+ [extracellular] + tyrosine [cytosol] => glutamine [cytosol] + Na+ [cytosol] + tyrosine [extracellular] | several | - | SLC7A6 or SLC7A5 | 14770309, 14770310
HMR_5709 | cysteine [extracellular] + glutamine [cytosol] + Na+ [extracellular] => cysteine [cytosol] + glutamine [extracellular] + Na+ [cytosol] | several | - | SLC7A6 or SLC1A5 or SLC1A4 | 14770309, 14770310
HMR_5553 | cysteine [cytosol] + valine [extracellular] <=> cysteine [extracellular] + valine [cytosol] | several | - | SLC7A5 | 14770309, 14770310
HMR_5554 | cysteine [cytosol] + threonine [extracellular] <=> cysteine [extracellular] + threonine [cytosol] | several | - | SLC7A5 | 14770309, 14770310
HMR_5555 | cysteine [cytosol] + homoserine [extracellular] <=> cysteine [extracellular] + homoserine [cytosol] | several | - | SLC7A5 | 14770309, 14770310
HMR_5556 | cysteine [cytosol] + isoleucine [extracellular] <=> cysteine [extracellular] + isoleucine [cytosol] | several | - | SLC7A5 | 14770309, 14770310
HMR_5707 | cysteine [extracellular] + glycine [cytosol] + Na+ [extracellular] => cysteine [cytosol] + glycine [extracellular] + Na+ [cytosol] | several | - | SLC7A6 | 14770309, 14770310
HMR_5594 | cysteine [cytosol] + glycine [extracellular] + Na+ [extracellular] => cysteine [extracellular] + glycine [cytosol] + Na+ [cytosol] | several | - | SLC7A6 or SLC7A5 | 14770309, 14770310
HMR_5710 | cysteine [extracellular] + Na+ [extracellular] + serine [cytosol] => cysteine [cytosol] + Na+ [cytosol] + serine [extracellular] | several | - | SLC7A6 or SLC1A5 or SLC1A4 | 14770309, 14770310
HMR_5624 | cysteine [cytosol] + glutamine [extracellular] + Na+ [extracellular] => cysteine [extracellular] + glutamine [cytosol] + Na+ [cytosol] | several | - | SLC7A6 or SLC1A5 | 14770309, 14770310
HMR_5711 | cysteine [extracellular] + methionine [cytosol] + Na+ [extracellular] => cysteine [cytosol] + methionine [extracellular] + Na+ [cytosol] | several | - | SLC7A6 | 14770309, 14770310
HMR_5639 | cysteine [cytosol] + Na+ [extracellular] + serine [extracellular] => cysteine [extracellular] + Na+ [cytosol] + serine [cytosol] | several | - | SLC7A6 or SLC1A5 or SLC1A4 | 14770309, 14770310
HMR_5712 | cysteine [extracellular] + Na+ [extracellular] + tryptophan [cytosol] => cysteine [cytosol] + Na+ [cytosol] + tryptophan [extracellular] | several | - | SLC7A6 | 14770309, 14770310
HMR_5654 | cysteine [cytosol] + methionine [extracellular] + Na+ [extracellular] => cysteine [extracellular] + methionine [cytosol] + Na+ [cytosol] | several | - | SLC7A6 or SLC7A5 | 14770309, 14770310
HMR_5713 | cysteine [extracellular] + Na+ [extracellular] + phenylalanine [cytosol] => cysteine [cytosol] + Na+ [cytosol] + phenylalanine [extracellular] | several | - | SLC7A6 | 14770309, 14770310
HMR_5669 | cysteine [cytosol] + Na+ [extracellular] + tryptophan [extracellular] => cysteine [extracellular] + Na+ [cytosol] + tryptophan [cytosol] | several | - | SLC7A6 or SLC7A5 | 14770309, 14770310
HMR_5714 | cysteine [extracellular] + Na+ [extracellular] + tyrosine [cytosol] => cysteine [cytosol] + Na+ [cytosol] + tyrosine [extracellular] | several | - | SLC7A6 | 14770309, 14770310
HMR_5684 | cysteine [cytosol] + Na+ [extracellular] + phenylalanine [extracellular] => cysteine [extracellular] + Na+ [cytosol] + phenylalanine [cytosol] | several | - | SLC7A6 | 14770309, 14770310
HMR_5715 | cysteine [extracellular] + leucine [cytosol] + Na+ [extracellular] => cysteine [cytosol] + leucine [extracellular] + Na+ [cytosol] | several | - | SLC7A6 | 14770309, 14770310
HMR_5699 | cysteine [cytosol] + Na+ [extracellular] + tyrosine [extracellular] => cysteine [extracellular] + Na+ [cytosol] + tyrosine [cytosol] | several | - | SLC7A6 | 14770309, 14770310
HMR_5716 | cysteine [extracellular] + Na+ [extracellular] + proline [cytosol] => cysteine [cytosol] + Na+ [cytosol] + proline [extracellular] | several | - | SLC7A6 | 14770309, 14770310
HMR_5730 | cysteine [cytosol] + leucine [extracellular] + Na+ [extracellular] => cysteine [extracellular] + leucine [cytosol] + Na+ [cytosol] | several | - | SLC7A6 | 14770309, 14770310
HMR_5718 | cysteine [extracellular] + Na+ [extracellular] + valine [cytosol] => cysteine [cytosol] + Na+ [cytosol] + valine [extracellular] | several | - | SLC7A6 | 14770309, 14770310
HMR_5745 | cysteine [cytosol] + Na+ [extracellular] + proline [extracellular] => cysteine [extracellular] + Na+ [cytosol] + proline [cytosol] | several | - | SLC7A6 | 14770309, 14770310
HMR_5719 | cysteine [extracellular] + Na+ [extracellular] + threonine [cytosol] => cysteine [cytosol] + Na+ [cytosol] + threonine [extracellular] | several | - | SLC7A6 or SLC1A5 or SLC1A4 or SLC7A11 | 14770309, 14770310
HMR_5775 | cysteine [cytosol] + Na+ [extracellular] + valine [extracellular] => cysteine [extracellular] + Na+ [cytosol] + valine [cytosol] | several | - | SLC7A6 | 14770309, 14770310
HMR_5720 | cysteine [extracellular] + homoserine [cytosol] + Na+ [extracellular] => cysteine [cytosol] + homoserine [extracellular] + Na+ [cytosol] | several | - | SLC7A6 | 14770309, 14770310
HMR_5790 | cysteine [cytosol] + Na+ [extracellular] + threonine [extracellular] => cysteine [extracellular] + Na+ [cytosol] + threonine [cytosol] | several | - | SLC7A6 or SLC1A5 or SLC1A4 | 14770309, 14770310
HMR_5721 | cysteine [extracellular] + isoleucine [cytosol] + Na+ [extracellular] => cysteine [cytosol] + isoleucine [extracellular] + Na+ [cytosol] | several | - | SLC7A6 | 14770309, 14770310
HMR_5805 | cysteine [cytosol] + homoserine [extracellular] + Na+ [extracellular] => cysteine [extracellular] + homoserine [cytosol] + Na+ [cytosol] | several | - | SLC7A6 | 14770309, 14770310
HMR_5867 | cysteine [extracellular] + lysine [cytosol] + Na+ [extracellular] => cysteine [cytosol] + lysine [extracellular] + Na+ [cytosol] | several | - | SLC7A6 | 14770309, 14770310
HMR_5820 | cysteine [cytosol] + isoleucine [extracellular] + Na+ [extracellular] => cysteine [extracellular] + isoleucine [cytosol] + Na+ [cytosol] | several | - | SLC7A6 | 14770309, 14770310
HMR_5868 | arginine [cytosol] + cysteine [extracellular] + Na+ [extracellular] => arginine [extracellular] + cysteine [cytosol] + Na+ [cytosol] | several | - | SLC7A6 | 14770309, 14770310
CYSSNAT5tc: Transport of L-Cysteine with Symport of Sodium And Antiport of Proton by Snat5 Transporter | cysteine [extracellular] + H+ [cytosol] + Na+ [extracellular] <=> cysteine [cytosol] + H+ [extracellular] + Na+ [cytosol] | several | - | SLC38A5 | 12845534, 18195088
HMR_5869 | cysteine [extracellular] + Na+ [extracellular] + ornithine [cytosol] => cysteine [cytosol] + Na+ [cytosol] + ornithine [extracellular] | several | - | SLC7A6 | 14770309, 14770310
HMR_5094 | ornithine [extracellular] => ornithine [cytosol] | several | - | SLC7A1 | 14770310, 11004451, 15465786, 16082501, 17466261, 7718542, 10049700, 10072483, 10391915, 10574970, 11311135, 11389679, 11557028, 11564694, 11742812, 11827462, 12117417, 12824232, 14574404, 7690540, 9751058, 9759917, 12883891, 16288981, 1904693, 4424190, 6432599, 9868191
HMR_5829 | glycine [extracellular] + Na+ [extracellular] + ornithine [cytosol] => glycine [cytosol] + Na+ [cytosol] + ornithine [extracellular] | several | - | SLC7A6 | 14770309, 14770310
HMR_5632 | glycine [cytosol] + Na+ [extracellular] + serine [extracellular] => glycine [extracellular] + Na+ [cytosol] + serine [cytosol] | several | - | SLC7A6 or SLC7A5 | 14770309, 14770310
HMR_5589 | glycine [extracellular] + Na+ [extracellular] + serine [cytosol] => glycine [cytosol] + Na+ [cytosol] + serine [extracellular] | several | - | SLC7A6 or SLC7A5 | 14770309, 14770310
HMR_5647 | glycine [cytosol] + methionine [extracellular] + Na+ [extracellular] => glycine [extracellular] + methionine [cytosol] + Na+ [cytosol] | several | - | SLC7A6 or SLC7A5 | 14770309, 14770310
HMR_5590 | glycine [extracellular] + methionine [cytosol] + Na+ [extracellular] => glycine [cytosol] + methionine [extracellular] + Na+ [cytosol] | several | - | SLC7A6 or SLC7A5 | 14770309, 14770310
HMR_5662 | glycine [cytosol] + Na+ [extracellular] + tryptophan [extracellular] => glycine [extracellular] + Na+ [cytosol] + tryptophan [cytosol] | several | - | SLC7A6 or SLC7A5 | 14770309, 14770310
HMR_5591 | glycine [extracellular] + Na+ [extracellular] + tryptophan [cytosol] => glycine [cytosol] + Na+ [cytosol] + tryptophan [extracellular] | several | - | SLC7A6 or SLC7A5 | 14770309, 14770310
HMR_5677 | glycine [cytosol] + Na+ [extracellular] + phenylalanine [extracellular] => glycine [extracellular] + Na+ [cytosol] + phenylalanine [cytosol] | several | - | SLC7A6 | 14770309, 14770310
HMR_5592 | glycine [extracellular] + Na+ [extracellular] + phenylalanine [cytosol] => glycine [cytosol] + Na+ [cytosol] + phenylalanine [extracellular] | several | - | SLC7A6 or SLC7A5 | 14770309, 14770310
HMR_5692 | glycine [cytosol] + Na+ [extracellular] + tyrosine [extracellular] => glycine [extracellular] + Na+ [cytosol] + tyrosine [cytosol] | several | - | SLC7A6 | 14770309, 14770310
HMR_5593 | glycine [extracellular] + Na+ [extracellular] + tyrosine [cytosol] => glycine [cytosol] + Na+ [cytosol] + tyrosine [extracellular] | several | - | SLC7A6 or SLC7A5 | 14770309, 14770310
HMR_5722 | glycine [cytosol] + leucine [extracellular] + Na+ [extracellular] => glycine [extracellular] + leucine [cytosol] + Na+ [cytosol] | several | - | SLC7A6 | 14770309, 14770310
HMR_5595 | glycine [extracellular] + leucine [cytosol] + Na+ [extracellular] => glycine [cytosol] + leucine [extracellular] + Na+ [cytosol] | several | - | SLC7A6 or SLC7A5 | 14770309, 14770310
HMR_5737 | glycine [cytosol] + Na+ [extracellular] + proline [extracellular] => glycine [extracellular] + Na+ [cytosol] + proline [cytosol] | several | - | SLC7A6 | 14770309, 14770310
HMR_5596 | glycine [extracellular] + Na+ [extracellular] + proline [cytosol] => glycine [cytosol] + Na+ [cytosol] + proline [extracellular] | several | - | SLC7A6 or SLC7A5 | 14770309, 14770310
HMR_5767 | glycine [cytosol] + Na+ [extracellular] + valine [extracellular] => glycine [extracellular] + Na+ [cytosol] + valine [cytosol] | several | - | SLC7A6 | 14770309, 14770310
HMR_5598 | glycine [extracellular] + Na+ [extracellular] + valine [cytosol] => glycine [cytosol] + Na+ [cytosol] + valine [extracellular] | several | - | SLC7A6 or SLC7A5 | 14770309, 14770310
HMR_5782 | glycine [cytosol] + Na+ [extracellular] + threonine [extracellular] => glycine [extracellular] + Na+ [cytosol] + threonine [cytosol] | several | - | SLC7A6 | 14770309, 14770310
HMR_5599 | glycine [extracellular] + Na+ [extracellular] + threonine [cytosol] => glycine [cytosol] + Na+ [cytosol] + threonine [extracellular] | several | - | SLC7A6 or SLC7A5 | 14770309, 14770310
HMR_5797 | glycine [cytosol] + homoserine [extracellular] + Na+ [extracellular] => glycine [extracellular] + homoserine [cytosol] + Na+ [cytosol] | several | - | SLC7A6 | 14770309, 14770310
HMR_5600 | glycine [extracellular] + homoserine [cytosol] + Na+ [extracellular] => glycine [cytosol] + homoserine [extracellular] + Na+ [cytosol] | several | - | SLC7A6 or SLC7A5 | 14770309, 14770310
HMR_5812 | glycine [cytosol] + isoleucine [extracellular] + Na+ [extracellular] => glycine [extracellular] + isoleucine [cytosol] + Na+ [cytosol] | several | - | SLC7A6 | 14770309, 14770310
HMR_5601 | glycine [extracellular] + isoleucine [cytosol] + Na+ [extracellular] => glycine [cytosol] + isoleucine [extracellular] + Na+ [cytosol] | several | - | SLC7A6 or SLC7A5 | 14770309, 14770310
HMR_5124 | glycine [cytosol] <=> glycine [mitochondria] | several | - | - | -
GLYt2rL: Transport of Glycine   via Proton Symport, Reversible, Lysosomal | glycine [lysosome] + H+ [lysosome] <=> glycine [cytosol] + H+ [cytosol] | several | 2.7.1.31 | SLC36A1 | 11390972, 11959859
GLYGLYCNc: Hydrolysis of Glycylycine for Uptake | H2O + Glycyl-Glycine <=> 2 glycine | cytosol | - | CNDP2 | 6993048, 4919261, 20178671, 12473676
GLYSARCNc: Hydrolysis of Glycylsarcosine for Uptake | H2O + Glycylsarcosine <=> glycine + sarcosine | cytosol | - | TPP1 | 6746633, 4778946, 7171621, 3293467
PROGLYPRO1c: Hydrolysis of Glycylproline | H2O + L-Prolinylglycine <=> glycine + proline | cytosol | - | PEPD | 15552267
GLYLEUHYDROc: Hydrolysis of Glycylleucine | H2O + Glycylleucine <=> glycine + leucine | cytosol | 3.4.11.2 | CNDP2 | 4074331, 964683
GLYPROPRO1c: Hydrolysis of Prolylglycine | H2O + Glycylproline <=> glycine + proline | cytosol | 3.4.13.18 | PEPD | 14580160, 2317925, 18340504
HMR_5087 | proline [cytosol] => proline [extracellular] | several | - | SLC7A5 or SLC36A1 or SLC7A1 or SLC43A2 | 12930836, 16288981, 911815, 10049700, 10574970, 11389679, 11557028, 11564694, 12824232, 14574404
HMR_5322 | Na+ [extracellular] + proline [extracellular] => Na+ [cytosol] + proline [cytosol] | several | - | SLC38A1 or SLC38A2 | 12845534, 10823827, 11452978, 15632147
HMR_5506 | proline [cytosol] + serine [extracellular] <=> proline [extracellular] + serine [cytosol] | several | - | SLC7A5 | 14770309, 14770310
HMR_5517 | methionine [cytosol] + proline [extracellular] <=> methionine [extracellular] + proline [cytosol] | several | - | SLC7A5 | 14770309, 14770310
HMR_5324 | methionine [extracellular] + Na+ [extracellular] => methionine [cytosol] + Na+ [cytosol] | several | - | SLC38A1 or SLC38A2 or SLC22A5 or SLC6A14 | 12845534
HMR_5073 | methionine [cytosol] => methionine [extracellular] | several | - | SLC7A5 or SLC36A1 or SLC7A1 or SLC43A2 | 12930836, 16288981, 911815, 10049700, 10574970, 11389679, 11557028, 11564694, 12824232, 14574404
HMR_5500 | methionine [cytosol] + serine [extracellular] <=> methionine [extracellular] + serine [cytosol] | several | - | SLC7A5 | 14770309, 14770310
HMR_5512 | methionine [cytosol] + tryptophan [extracellular] <=> methionine [extracellular] + tryptophan [cytosol] | several | - | SLC7A5 | 14770309, 14770310
HMR_5513 | methionine [cytosol] + phenylalanine [extracellular] <=> methionine [extracellular] + phenylalanine [cytosol] | several | - | SLC7A5 | 14770309, 14770310
HMR_5514 | methionine [cytosol] + tyrosine [extracellular] <=> methionine [extracellular] + tyrosine [cytosol] | several | - | SLC7A5 | 14770309, 14770310